One subsystem of Gut microbiome atlas model msp_1787, a genome-scale metabolic model of Prevotella salivae (metagenomic species pangenome msp_1787): 6 reactions.
The model file names no subsystems; reactions are grouped by the subsystem or pathway that their identifiers have in BiGG, VMH, KEGG or MetaCyc, so a group may be only a fragment of its pathway.

- H2O2 + 2 GSH -> 2 H2O + Oxidized glutathione in the cytosol. Glutathione:hydrogen-peroxide oxidoreductase (EC 1.11.1.9), no gene assigned.
- H2O + GSH <-> L-Glutamate + Cys-Gly in the cytosol. glutathione hydralase (periplasmic) (EC 2.3.2.2, 3.4.11.4), no gene assigned.
- H2O + Cys-Gly <-> Glycine + L-Cysteine in the cytosol. membrane alanyl aminopeptidase (EC 3.4.11.2, 3.4.11.1, 3.4.11.23, 3.4.13.3), no gene assigned.
- S-Adenosylmethioninamine + Cadaverine -> H+ + 5-Methylthioadenosine + Aminopropylcadaverine in the cytosol. S-adenosylmethioninamine:cadaverine 3-aminopropyltransferase (EC 2.5.1.16), no gene assigned.
- H2O + 2'-Deoxyribonucleoside diphosphate + Tryparedoxin disulfide -> 2 H+ + Ribonucleoside diphosphate + Tryparedoxin in the cytosol. 2'-deoxyribonucleoside-diphosphate:tryparedoxin-disulfide (EC 1.17.4.1), no gene assigned.
- TSH + Ribonucleoside diphosphate -> H2O + TSST + 2'-Deoxyribonucleoside diphosphate in the cytosol. 2'-deoxyribonucleoside-diphosphate:trypanothione-disulfide (EC 1.17.4.1), no gene assigned.

Subsystem: Glutathione metabolism